Path2Models BMID000000142295: Cysteine and methionine metabolism
Organism: Helicobacter cetorum (strain ATCC BAA-429 / MIT 00-7128)
18 reactions and 13 genes.
The model assigns no subsystems; reactions are grouped by the KEGG pathway of their KEGG reaction, so a group may be only a fragment of its pathway. Arrows are two-way because the pipeline did not curate directions.

1. ATP:L-aspartate 4-phosphotransferase (MNXR861_i), EC 2.7.2.4
   ATP + L-aspartate(1-) <-> 4-phosphonato-L-aspartic acid(2-) + ADP  (intracellular)
   Genes: HCW_02640

2. L-Aspartate-4-semialdehyde:NADP+ oxidoreductase (phosphorylating) (MNXR832_i), EC 1.2.1.11
   H(+) + 4-phosphonato-L-aspartic acid(2-) + NADPH <-> L-aspartate 4-semialdehyde + NADP(+) + phosphate  (intracellular)
   Genes: HCW_07595

3. L-Homoserine:NAD+ oxidoreductase (MNXR3044_i), EC 1.1.1.3
   H(+) + NADH(2-) + L-aspartate 4-semialdehyde <-> L-homoserine zwitterion + NAD(+)  (intracellular)
   Genes: HCW_06525

4. L-homoserine:NADP+ oxidoreductase (MNXR3045_i), EC 1.1.1.3
   H(+) + L-aspartate 4-semialdehyde + NADPH <-> L-homoserine zwitterion + NADP(+)  (intracellular)
   Genes: HCW_06525

5. Methylthioadenosine methylthioribohydrolase (MNXR55735_i), EC 3.2.2.16, 3.2.2.9
   adenine + 5-S-methyl-5-thio-alpha-D-ribofuranose <-> 5'-S-methyl-5'-thioadenosine + H2O  (intracellular)
   Genes: HCW_02355

6. S-adenosylmethioninamine:putrescine 3-aminopropyltransferase (MNXR4892_i), EC 2.5.1.16
   H(+) + spermidine(3+) + 5'-S-methyl-5'-thioadenosine <-> putrescine + S-adenosylmethioninaminium  (intracellular)
   Genes: HCW_07230

7. S-adenosylmethioninamine:spermidine 3-aminopropyltransferase (MNXR4895_i), EC 2.5.1.16, 2.5.1.22
   H(+) + 5'-S-methyl-5'-thioadenosine + spermine(4+) <-> spermidine(3+) + S-adenosylmethioninaminium  (intracellular)
   Genes: HCW_07230

8. ATP:L-methionine S-adenosyltransferase (MNXR3487_i), EC 2.5.1.6
   H2O + ATP + L-methionine zwitterion <-> diphosphate(3-) + S-adenosyl-L-methionine + phosphate  (intracellular)
   Genes: HCW_03005

9. S-Adenosyl-L-methionine:DNA (cytosine-5-)-methyltransferase (MNXR59724_i), EC 2.1.1.37
   H(+) + a DNA 5-methylcytosine + S-adenosyl-L-homocysteine <-> DNA-Cytosines + S-adenosyl-L-methionine  (intracellular)
   Genes: HCW_02260 or HCW_08025

10. S-Adenosyl-L-homocysteine homocysteinylribohydrolase (MNXR579_i), EC 3.2.2.9
   adenine + S-(5-deoxy-D-ribos-5-yl)-L-homocysteine zwitterion <-> S-adenosyl-L-homocysteine + H2O  (intracellular)
   Genes: HCW_02355

11. O3-acetyl-L-serine:hydrogen-sulfide 2-amino-2-carboxyethyltransferase (MNXR30965_i), EC 2.5.1.47, 2.5.1.49, 2.5.1.65, 4.2.99.8
   acetate + L-cysteine zwitterion <-> O-acetyl-L-serine zwitterion + hydrogen sulfide  (intracellular)
   Genes: HCW_02525

12. acetyl-CoA:L-serine O-acetyltransferase (MNXR4808_i), EC 2.3.1.30
   CoA + O-acetyl-L-serine zwitterion <-> acetyl-CoA(4-) + L-serine  (intracellular)
   Genes: HCW_02530

13. L-Serine hydro-lyase (MNXR4815_i), EC 4.3.1.17
   2-aminoacrylic acid + H2O <-> L-serine  (intracellular)
   Genes: HCW_02600

14. L-cysteate:2-oxoglutarate aminotransferase (MNXR31786_i), EC 2.6.1.1
   2-oxoglutarate + L-cysteate(1-) <-> 3-sulfonatopyruvate(2-) + L-glutamate  (intracellular)
   Genes: HCW_05690

15. 3-sulfino-L-alanine:2-oxoglutarate aminotransferase (MNXR54915_i), EC 2.6.1.-, 2.6.1.1
   2-oxoglutarate + 3-sulfino-L-alanine <-> 3-sulfinyl-pyruvate + L-glutamate  (intracellular)
   Genes: HCW_05690

16. L-Cysteine:2-oxoglutarate aminotransferase (MNXR30967_i), EC 2.6.1.1, 2.6.1.3
   2-oxoglutarate + L-cysteine zwitterion <-> 3-mercaptopyruvate + L-glutamate  (intracellular)
   Genes: HCW_05690

17. 3-Mercaptopyruvate:cyanide sulfurtransferase (MNXR5885_i), EC 2.8.1.2
   pyruvate + trioxidosulfanidosulfate(1-) <-> 3-mercaptopyruvate + HSO(3)(-)  (intracellular)
   Genes: HCW_07590

18. L-cysteine:2-oxoglutarate aminotransferase (MNXR1357_i), EC 2.6.1.1
   2-oxoglutarate + L-cysteine zwitterion <-> 3-mercaptopyruvate + glutamate(1-)  (intracellular)
   Genes: HCW_05690